Cardiolipin Biosynthesis CL(12:0/16:0/16:1(11Z)/22:0) (PW007181)

Organism: Saccharomyces cerevisiae S288C
Source: YMDB

Reactions of these enzymes among the pathway's metabolites
1. PA(12:0/16:0) + Hydrogen Ion + Cytidine triphosphate => Pyrophosphate + CDP-DG(12:0/16:0); enzyme: Phosphatidate cytidylyltransferase (CDS1), Phosphatidate cytidylyltransferase, mitochondrial (TAM41)
2. CDP-DG(12:0/16:0) + Glycerol 3-phosphate => PGP(16:0/16:0) + Hydrogen Ion + Cytidine monophosphate; enzyme: CDP-diacylglycerol--glycerol-3-phosphate 3-phosphatidyltransferase (PGS1)
3. PGP(16:0/16:0) + water => phosphate + PG(16:0/16:0); enzyme: Phosphatidylglycerophosphatase GEP4, mitochondrial (GEP4)
4. PG(16:0/16:0) + CDP-DG(16:1(11Z)/22:0) => Cytidine monophosphate + Hydrogen Ion + CL(12:0/16:0/16:1(11Z)/22:0); enzyme: Cardiolipin synthase (CRD1)
5. CL(12:0/16:0/16:1(11Z)/22:0) => 1-MLCL(0:0/16:0/16:0/16:0); enzyme: Cld1p (N1P9W4)
6. 2-MLCL(16:0/16:0/16:0/0:0) => CL(12:0/16:0/16:1(11Z)/22:0); enzyme: Taz1p (N1NWI7)

Proteins
Probable 1-acyl-sn-glycerol-3-phosphate acyltransferase (SLC1, YDL052C, P33333); Glycerol-3-phosphate O-acyltransferase 1 (GPT1, YBL011W, P32784); Glycerol-3-phosphate O-acyltransferase 2 (GPT2, YKR067W, P36148); Lysophospholipid acyltransferase (ALE1, YOR175C, Q08548); CDP-diacylglycerol--glycerol-3-phosphate 3-phosphatidyltransferase (PGS1, YCL004W, P25578); Phosphatidate cytidylyltransferase (CDS1, YBR029C, P38221); Cardiolipin synthase (CRD1, YDL142C, Q07560); Lipase 5 (TGL5, YOR081C, Q12043); Lipase 4 (TGL4, YKR089C, P36165); Phosphatidylglycerophosphatase GEP4, mitochondrial (GEP4, YHR100C, P38812); Taz1p (N1NWI7); Cld1p (N1P9W4); Mitochondrial distribution and morphology protein 35 (MDM35, YKL053C-A, O60200); Mitochondrial distribution and morphology protein 10 (MDM10, YAL010C, P18409); Maintenance of mitochondrial morphology protein 1 (MMM1, YLL006W, P41800); Mitochondrial distribution and morphology protein 34 (MDM34, YGL219C, P53083); Phosphatidate cytidylyltransferase, mitochondrial (TAM41, YGR046W, P53230); Protein UPS1, mitochondrial (UPS1, YLR193C, Q05776); Lysophosphatidic acid:oleoyl-CoA acyltransferase 1 (LOA1, YPR139C, Q06508); Mitochondrial distribution and morphology protein 12 (MDM12, YOL009C, Q92328)

Metabolites
Coenzyme A; Glycerol 3-phosphate; Pyrophosphate; LPA(16:0/0:0); Cytidine triphosphate; Palmityl-CoA; Dihydroxyacetone phosphate; Cytidine monophosphate; NADPH; NADP; hexadec-2-enoyl-CoA; palmitoyl-CoA; hydron; water; phosphate; PA(12:0/16:0); PA(16:0/16:1(9Z)); CL(12:0/16:0/16:1(11Z)/22:0); 1-MLCL(0:0/16:0/16:0/16:0); 2-MLCL(16:0/16:0/16:0/0:0); CDP-DG(12:0/16:0); CDP-DG(16:1(11Z)/22:0); PGP(16:0/16:0); PG(16:0/16:0); Glycerone phosphate